Lactobacillus sp. UMNPBX5 (Tjmoutinho/Lactobacillus): Cysteine and methionine metabolism
Organism: Lactobacillus sp. UMNPBX5
13 reactions and 14 genes.
The model file names no subsystems; reactions are grouped by the subsystem or pathway that their identifiers have in BiGG, VMH, KEGG or MetaCyc, so a group may be only a fragment of its pathway.

reaction | equation | compartment | EC | gene rule | PMID
rxn01021_c: Methylthioadenosine methylthioribohydrolase | H2O + 5-Methylthioadenosine ⇌ Adenine + 5-Methylthio-D-ribose | cytosol | 3.2.2.16, 3.2.2.9 | 2042042_._3_._peg_._2066 and 2042042_._3_._peg_._2066 | -
rxn00143_c: S-Adenosyl-L-homocysteine homocysteinylribohydrolase | H2O + S-Adenosyl-homocysteine ⇌ Adenine + S-Ribosylhomocysteine | cytosol | 3.2.2.9 | 2042042_._3_._peg_._2066 and 2042042_._3_._peg_._2066 | -
rxn06078_c: O-acetyl-L-homoserine acetate-lyase (L-homocysteine forming) | H2S2O3 + O-Acetyl-L-homoserine + trdrd → Acetate + H+ + Sulfite + Homocysteine + trdox | cytosol | - | 2042042_._3_._peg_._1671 or 2042042_._3_._peg_._277 | -
rxn02302_c: O-Acetyl-L-homoserine succinate-lyase (adding cysteine) | L-Cysteine + O-Acetyl-L-homoserine ⇌ Acetate + H+ + Cystathionine | cytosol | 2.5.1.48 | 2042042_._3_._peg_._1671 | -
rxn03052_c: 5-Methyltetrahydropteroyltri-L-glutamate:L-homocysteine S-methyltransferase | Homocysteine + 5-Methyltetrahydropteroyltri-L-glutamate ⇌ L-Methionine + Tetrahydropteroyltri-L-glutamate | cytosol | 2.1.1.14 | 2042042_._3_._peg_._705 | -
rxn00126_c: ATP:L-methionine S-adenosyltransferase | H2O + ATP + L-Methionine → Phosphate + PPi + S-Adenosyl-L-methionine + H+ | cytosol | 2.5.1.6 | 2042042_._3_._peg_._1563 | -
rxn00141_c: S-Adenosyl-L-homocysteine hydrolase | H2O + S-Adenosyl-homocysteine ⇌ Homocysteine + Adenosine | cytosol | 3.3.1.1 | 2042042_._3_._peg_._1898 or 2042042_._3_._peg_._858 | -
rxn00566_c: L-Cysteine hydrogen-sulfide-lyase (deaminating; pyruvate-forming) | H2O + L-Cysteine → NH3 + Pyruvate + H+ + H2S | cytosol | 4.1.99.1, 4.4.1.1, 4.4.1.28 | 2042042_._3_._peg_._1881 or 2042042_._3_._peg_._1672 | -
rxn05957_c: O4-succinyl-L-homoserine:hydrogen sulfide S-(3-amino-3-carboxypropyl)transferase | H2S + O-Succinyl-L-homoserine → Succinate + Homocysteine | cytosol | 2.5.1.-, 2.5.1.48 | 2042042_._3_._peg_._277 | -
rxn00952_c: O-acetyl-L-homoserine:hydrogen sulfide S-(3-amino-3-carboxypropyl)transferase | H2S + O-Acetyl-L-homoserine → Acetate + Homocysteine | cytosol | 2.5.1.49, 4.2.99.10 | 2042042_._3_._peg_._1671 or 2042042_._3_._peg_._277 | -
rxn02228_c: 3-Mercaptolactate:NAD+ oxidoreductase | NAD + 3-Mercaptolactate ⇌ NADH + H+ + Mercaptopyruvate | cytosol | 1.1.1.27 | 2042042_._3_._peg_._1056 or 2042042_._3_._peg_._1071 or 2042042_._3_._peg_._1544 or 2042042_._3_._peg_._1968 | -
rxn01304_c: Succinyl-CoA:L-homoserine O-succinyltransferase | Succinyl-CoA + L-Homoserine → CoA + O-Succinyl-L-homoserine | cytosol | 2.3.1.46 | 2042042_._3_._peg_._276 | -
rxn00740_c: O-Succinyl-L-homoserine succinate-lyase (deaminating; 2-oxobutanoate-forming) | H2O + O-Succinyl-L-homoserine → NH3 + Succinate + H+ + 2-Oxobutyrate | cytosol | 2.5.1.48, 4.3.1.- | 2042042_._3_._peg_._1671 | -

Genes: 2042042_._3_._peg_._2066, 2042042_._3_._peg_._277, 2042042_._3_._peg_._1671, 2042042_._3_._peg_._705, 2042042_._3_._peg_._1881, 2042042_._3_._peg_._1672, 2042042_._3_._peg_._1563, 2042042_._3_._peg_._1056, 2042042_._3_._peg_._1071, 2042042_._3_._peg_._1544, 2042042_._3_._peg_._1968, 2042042_._3_._peg_._1898, 2042042_._3_._peg_._858, 2042042_._3_._peg_._276